One subsystem of AGORA2 Helicobacter pylori Hp P 15, a genome-scale metabolic model of Helicobacter pylori Hp P 15, version 2.01: 6 reactions and 6 genes.
Reactions are grouped by the subsystem they have in other AGORA2 strains.

1. 3, 4-Dihydroxyphenylethyleneglycol:NAD+ Oxidoreductase, EC 1.1.1.1
   3,4-Dihydroxymandelaldehyde + H+ + NADH ⇌ 3,4-Dihydroxyphenylethyleneglycol + NAD+  (cytoplasm)
   Genes: AYS72_RS02155
   Rhea 31150; KEGG R04880; MetaNetX MNXR94833

2. Arogenate dehydrogenase (NAD+), EC 1.3.1.43
   L-Arogenate + NAD+ ⇌ CO2 + NADH + L-tyrosine  (cytoplasm)
   Genes: 992080.3.1657_24.peg
   MetaNetX MNXR7251

3. Tyrosine Transaminase, EC 2.6.1.1, 2.6.1.5, 2.6.1.57, 2.6.1.9
   2-Oxoglutarate + L-tyrosine ⇌ 3-(4-hydroxyphenyl)pyruvate + L-glutamate  (cytoplasm)
   Genes: 992080.3.989_21.peg
   KEGG R00734; MetaNetX MNXR105000

4. prephenate dehydrogenase, EC 1.3.1.12
   NAD+ + Prephenate → 3-(4-hydroxyphenyl)pyruvate + CO2 + NADH  (cytoplasm)
   Genes: 992080.3.1657_24.peg
   MetaNetX MNXR4402

5. PrephenateNADP+ oxidoreductase(decarboxylating), EC 1.3.1.13
   NADP+ + Prephenate → 3-(4-hydroxyphenyl)pyruvate + CO2 + NADPH  (cytoplasm)
   Genes: AYS72_RS07900 or WP_001900550.1
   MetaNetX MNXR4403

6. ATP:[protein]-L-tyrosine O-phosphotransferase (receptor-type)
   ATP + H+ + Protein tyrosine ⇌ Protein Tyrosine Phosphate + ADP  (cytoplasm)
   Genes: WP_001168658.1

Genes: AYS72_RS02155, 992080.3.1657_24.peg, AYS72_RS07900, WP_001900550.1, WP_001168658.1, 992080.3.989_21.peg

Subsystem: Tyrosine metabolism